Alanine, aspartate and glutamate metabolism in Sphingobium sp. SYK-6
Subsystem of Path2Models BMID000000140477, a genome-scale metabolic model of Sphingobium sp. SYK-6. It holds 30 reactions and 52 genes.
The model assigns no subsystems; reactions are grouped by the KEGG pathway of their KEGG reaction, so a group may be only a fragment of its pathway. Arrows are two-way because the pipeline did not curate directions.

reaction | equation | compartment | EC | gene rule | PMID
MNXR55597_i: 5-phosphoribosylamine:diphosphate phospho-alpha-D-ribosyltransferase (glutamate-amidating) | H2O + L-glutamine zwitterion + 5-phosphoribosyl diphosphate <=> diphosphate(3-) + 5-phosphonato-D-ribosylaminium(1-) + L-glutamate | intracellular | 2.4.2.14 | SLG_16110 or MetaCyc_GI2Q_1628_MONOMER | -
MNXR33037_i: hydrogen-carbonate:L-glutamine amido-ligase (ADP-forming, carbamate-phosphorylating) | H2O + 2 ATP + L-glutamine zwitterion + bicarbonate <=> 2 H(+) + carbamoyl phosphate(2-) + 2 ADP + L-glutamate + phosphate | intracellular | 6.3.5.5 | SLG_24100 or SLG_24110 or MetaCyc_GI2Q_2449_MONOMER or MetaCyc_GI2Q_2450_MONOMER | -
MNXR856_i: carbamoyl-phosphate:L-aspartate carbamoyltransferase | H(+) + N-carbamoyl-L-aspartate(2-) + phosphate <=> carbamoyl phosphate(2-) + L-aspartate(1-) | intracellular | 2.1.3.2 | SLG_20620 or MetaCyc_GI2Q_2095_MONOMER | -
MNXR54990_i: IMP:L-aspartate ligase (GDP-forming) | H(+) + IMP(2-) + L-aspartate(1-) + GTP <=> 2 H(+) + GDP(2-) + N(6)-(1,2-dicarboxylatoethyl)-AMP(4-) + phosphate | intracellular | 6.3.4.4 | SLG_35230 or MetaCyc_GI2Q_3572_MONOMER | -
MNXR514_i: N6-(1,2-dicarboxyethyl)AMP AMP-lyase (fumarate-forming) | AMP + fumarate(2-) <=> N(6)-(1,2-dicarboxylatoethyl)-AMP(4-) | intracellular | 4.3.2.2 | SLG_22980 or MetaCyc_GI2Q_2335_MONOMER | -
MNXR33036_i: L-aspartate:L-glutamine amido-ligase (AMP-forming) | H2O + ATP + L-glutamine zwitterion + L-aspartate(1-) <=> H(+) + diphosphate(3-) + AMP + L-asparagine zwitterion + L-glutamate | intracellular | 6.3.5.4 | SLG_25360 or SLG_26900 or SLG_25870 or SLG_29280 or SLG_29300 or MetaCyc_GI2Q_2576_MONOMER | -
MNXR842_i: L-Asparagine amidohydrolase | NH4(+) + L-aspartate(1-) <=> L-asparagine zwitterion + H2O | intracellular | 3.5.1.1, 3.5.1.38, 3.5.5.4 | SLG_25870 or SLG_25360 or SLG_26900 or MetaCyc_GI2Q_2627_MONOMER | -
MNXR844_i: L-aspartate:ammonia ligase (AMP-forming) | H(+) + diphosphate(3-) + AMP + L-asparagine zwitterion <=> NH4(+) + ATP + L-aspartate(1-) | intracellular | 6.3.1.1, 6.3.5.4 | SLG_25360 or SLG_25870 or SLG_26900 or MetaCyc_GI2Q_2576_MONOMER | -
MNXR6487_i: aspartate racemase | D-aspartate(1-) <=> L-aspartate(1-) | intracellular | 5.1.1.13 | SLG_15700 or MetaCyc_GI2Q_1585_MONOMER | -
MNXR863_i: L-Aspartic acid:oxygen oxidoreductase (deaminating) | H2O + dioxygen + L-aspartate(1-) <=> NH4(+) + hydrogen peroxide + oxaloacetate | intracellular | 1.4.3.15, 1.4.3.16, 1.4.3.2 | SLG_34420 | -
MNXR621_i: L-Alanine:NAD+ oxidoreductase (deaminating) | H2O + L-alanine zwitterion + NAD(+) <=> H(+) + NADH(2-) + NH4(+) + pyruvate | intracellular | 1.4.1.1 | SLG_17620 or SLG_07590 or MetaCyc_GI2Q_1784_MONOMER | -
MNXR4909_i: Succinate-semialdehyde:NAD+ oxidoreductase | 2 H(+) + NADH(2-) + succinate(2-) <=> 4-oxobutanoate + H2O + NAD(+) | intracellular | 1.2.1.16, 1.2.1.24 | SLG_12800 or SLG_31150 or SLG_34940 | -
MNXR31608_i: L-glutamate:NAD+ oxidoreductase (transaminating) | H(+) + NADH(2-) + 2-oxoglutarate + L-glutamine zwitterion <=> NAD(+) + 2 L-glutamate | intracellular | 1.4.1.14 | SLG_29280 or SLG_29300 or SLG_00150 or SLG_37020 or SLG_25360 or SLG_26900 | -
MNXR32641_i: L-Aspartate:2-oxoglutarate aminotransferase | oxaloacetate + L-glutamate <=> 2-oxoglutarate + L-aspartate(1-) | intracellular | 2.6.1.1 | SLG_37020 or MetaCyc_GI2Q_3757_MONOMER | -
MNXR31609_i: L-Glutamate:NADP+ oxidoreductase (transaminating) | H(+) + 2-oxoglutarate + L-glutamine zwitterion + NADPH <=> NADP(+) + 2 L-glutamate | intracellular | 1.4.1.13 | SLG_29280 or SLG_29300 or SLG_00150 or SLG_37020 or SLG_25360 or SLG_26900 or MetaCyc_GI2Q_2971_MONOMER or MetaCyc_GI2Q_2973_MONOMER | -
MNXR32818_i: L-glutamate:NAD+ oxidoreductase (deaminating) | H2O + NAD(+) + L-glutamate <=> H(+) + NADH(2-) + NH4(+) + 2-oxoglutarate | intracellular | 1.4.1.2, 1.4.1.3, 1.4.1.4 | SLG_00150 or SLG_29280 or SLG_29300 or SLG_37020 or MetaCyc_GI2Q_15_MONOMER | -
MNXR33333_i: L-Glutamate:NADP+ oxidoreductase (deaminating) | H2O + NADP(+) + L-glutamate <=> H(+) + NH4(+) + 2-oxoglutarate + NADPH | intracellular | 1.4.1.13, 1.4.1.2, 1.4.1.3, 1.4.1.4 | SLG_00150 or SLG_29280 or SLG_29300 or SLG_37020 or MetaCyc_GI2Q_2971_MONOMER or MetaCyc_GI2Q_2973_MONOMER | -
MNXR32635_i: L-Alanine:2-oxoglutarate aminotransferase | pyruvate + L-glutamate <=> 2-oxoglutarate + L-alanine zwitterion | intracellular | 2.6.1.2 | SLG_07590 or SLG_17620 or SLG_37020 | -
MNXR30569_i: 4-aminobutanoate:2-oxoglutarate aminotransferase | 4-oxobutanoate + L-glutamate <=> 4-aminobutanoate + 2-oxoglutarate | intracellular | 2.6.1.19 | MetaCyc_GI2Q_3162_MONOMER | -
MNXR574_i: L-Alanine:glyoxylate aminotransferase | pyruvate + glycine <=> L-alanine zwitterion + glyoxylate | intracellular | 2.6.1.44 | SLG_07590 or SLG_17620 | -
MNXR14595_i: L-alanine:oxaloacetate aminotransferase | pyruvate + L-aspartate(1-) <=> L-alanine zwitterion + oxaloacetate | intracellular | 2.6.1.12 | SLG_07590 or SLG_17620 | -
MNXR32767_i: L-Glutamate:ammonia ligase (ADP-forming) | H(+) + L-glutamine zwitterion + ADP + phosphate <=> NH4(+) + ATP + L-glutamate | intracellular | 6.3.1.2 | SLG_12030 or SLG_02070 or MetaCyc_GI2Q_1212_MONOMER | -
MNXR32746_i: L-Glutamine amidohydrolase | H2O + L-glutamine zwitterion <=> NH4(+) + L-glutamate | intracellular | 1.4.1.13, 1.4.7.1, 3.5.1.2, 3.5.1.38, 4.3.3.6, 6.3.5.4, 6.3.5.5 | SLG_02070 or SLG_12030 or MetaCyc_GI2Q_208_MONOMER or MetaCyc_GI2Q_2449_MONOMER or MetaCyc_GI2Q_2450_MONOMER or MetaCyc_GI2Q_2576_MONOMER or MetaCyc_GI2Q_2971_MONOMER or MetaCyc_GI2Q_2973_MONOMER | -
MNXR32068_i: (S)-1-pyrroline-5-carboxylate:NAD+ oxidoreductase | 2 H2O + (S)-1-pyrroline-5-carboxylate + NAD(+) <=> H(+) + NADH(2-) + L-glutamate | intracellular | 1.5.1.-, 1.5.1.12 | SLG_07080 or MetaCyc_GI2Q_713_MONOMER | -
MNXR32829_i: (S)-1-pyrroline-5-carboxylate:NADP+ oxidoreductase | 2 H2O + (S)-1-pyrroline-5-carboxylate + NADP(+) <=> H(+) + NADPH + L-glutamate | intracellular | 1.5.1.12 | SLG_07080 | -
MNXR37162_i: L-glutamine:D-fructose-6-phosphate isomerase (deaminating) | L-glutamine zwitterion + beta-D-fructofuranose 6-phosphate(2-) <=> 2-ammonio-2-deoxy-D-glucopyranose 6-phosphate(1-) + L-glutamate | intracellular | 2.6.1.16 | SLG_10530 or SLG_06790 or MetaCyc_GI2Q_1060_MONOMER | -
MNXR6370_i: Carbon-dioxide:ammonia ligase (ADP-forming,carbamate-phosphorylating) | 3 H(+) + carbamoyl phosphate(2-) + 2 ADP + phosphate <=> CO(2) + NH4(+) + H2O + 2 ATP | intracellular | 6.3.4.16 | MetaCyc_GI2Q_2449_MONOMER or MetaCyc_GI2Q_2450_MONOMER | -
MNXR4910_i: Succinate-semialdehyde:NADP+ oxidoreductase | 2 H(+) + succinate(2-) + NADPH <=> 4-oxobutanoate + H2O + NADP(+) | intracellular | 1.2.1.16, 1.2.1.79 | SLG_12800 or SLG_31150 or SLG_34940 or MetaCyc_GI2Q_1229_MONOMER or MetaCyc_GI2Q_1290_MONOMER or MetaCyc_GI2Q_3161_MONOMER or MetaCyc_GI2Q_3542_MONOMER | -
MNXR783_i: L-Citrulline:L-aspartate ligase (AMP-forming) | H(+) + diphosphate(3-) + AMP + (N(omega)-L-arginino)succinate(1-) <=> L-citrulline zwitterion + ATP + L-aspartate(1-) | intracellular | 6.3.4.5 | SLG_33410 or MetaCyc_GI2Q_3389_MONOMER | -
MNXR782_i: 2-(Nomega-L-arginino)succinate arginine-lyase (fumarate-forming) | L-argininium(1+) + fumarate(2-) <=> (N(omega)-L-arginino)succinate(1-) | intracellular | 4.3.2.1 | SLG_01840 or MetaCyc_GI2Q_185_MONOMER | -

Genes: SLG_16110, MetaCyc_GI2Q_1628_MONOMER, SLG_22980, MetaCyc_GI2Q_2335_MONOMER, SLG_35230, MetaCyc_GI2Q_3572_MONOMER, SLG_24100, SLG_24110, MetaCyc_GI2Q_2449_MONOMER, MetaCyc_GI2Q_2450_MONOMER, SLG_20620, MetaCyc_GI2Q_2095_MONOMER, SLG_25360, SLG_26900, SLG_25870, SLG_29280, SLG_29300, MetaCyc_GI2Q_2576_MONOMER, MetaCyc_GI2Q_2627_MONOMER, SLG_15700, MetaCyc_GI2Q_1585_MONOMER, SLG_34420, SLG_37020, MetaCyc_GI2Q_3757_MONOMER, SLG_33410, MetaCyc_GI2Q_3389_MONOMER, SLG_01840, MetaCyc_GI2Q_185_MONOMER, SLG_07590, SLG_17620, MetaCyc_GI2Q_1784_MONOMER, SLG_12800, SLG_31150, SLG_34940, MetaCyc_GI2Q_1229_MONOMER, MetaCyc_GI2Q_1290_MONOMER, MetaCyc_GI2Q_3161_MONOMER, MetaCyc_GI2Q_3542_MONOMER, SLG_00150, MetaCyc_GI2Q_2971_MONOMER, MetaCyc_GI2Q_2973_MONOMER, MetaCyc_GI2Q_15_MONOMER, SLG_12030, SLG_02070, MetaCyc_GI2Q_1212_MONOMER, MetaCyc_GI2Q_208_MONOMER, SLG_07080, MetaCyc_GI2Q_713_MONOMER, SLG_10530, SLG_06790, MetaCyc_GI2Q_1060_MONOMER, MetaCyc_GI2Q_3162_MONOMER